Phenylalanine, tyrosine and tryptophan biosynthesis - Corynebacterium diphtheriae NCTC 13129
KEGG pathway cdi00400
Organism: Corynebacterium diphtheriae NCTC 13129 (Prokaryotes > Bacteria > Actinomycetota > Corynebacterium)
Derived from the reference map by orthology, which does not show that the pathway is active here.
Class: Metabolism > Amino acid metabolism

Shikimate pathway, phosphoenolpyruvate + erythrose-4P => chorismate (module M00022, complete in this genome):
1) Phosphoenolpyruvate + D-Erythrose 4-phosphate => 2-Dehydro-3-deoxy-D-arabino-heptonate 7-phosphate. Phosphoenolpyruvate + D-Erythrose 4-phosphate + H2O <=> 2-Dehydro-3-deoxy-D-arabino-heptonate 7-phosphate + Orthophosphate (R01826, EC 2.5.1.54). Catalysed by 3-deoxy-7-phosphoheptulonate synthase: aroH (DIP1616).
2) 2-Dehydro-3-deoxy-D-arabino-heptonate 7-phosphate => 3-Dehydroquinate. 2-Dehydro-3-deoxy-D-arabino-heptonate 7-phosphate <=> 3-Dehydroquinate + Orthophosphate (R03083, EC 4.2.3.4). Catalysed by 3-dehydroquinate synthase: aroB (DIP1343).
3) 3-Dehydroquinate <=> 3-Dehydroshikimate. 3-Dehydroquinate <=> 3-Dehydroshikimate + H2O (R03084, EC 4.2.1.10). Catalysed by 3-dehydroquinate dehydratase II: aroQ (DIP1342).
4) 3-Dehydroshikimate <=> Shikimate. Shikimate + NADP+ <=> 3-Dehydroshikimate + NADPH + H+ (R02413, EC 1.1.1.25). Catalysed by shikimate dehydrogenase: DIP1006.
5) Shikimate => Shikimate 3-phosphate. ATP + Shikimate <=> ADP + Shikimate 3-phosphate (R02412, EC 2.7.1.71). Catalysed by shikimate kinase: aroK (DIP1344).
6) Shikimate 3-phosphate <=> 5-O-(1-Carboxyvinyl)-3-phosphoshikimate. Phosphoenolpyruvate + Shikimate 3-phosphate <=> Orthophosphate + 5-O-(1-Carboxyvinyl)-3-phosphoshikimate (R03460, EC 2.5.1.19). Catalysed by 3-phosphoshikimate 1-carboxyvinyltransferase: aroA (DIP0706).
7) 5-O-(1-Carboxyvinyl)-3-phosphoshikimate => Chorismate. 5-O-(1-Carboxyvinyl)-3-phosphoshikimate <=> Chorismate + Orthophosphate (R01714, EC 4.2.3.5). Catalysed by chorismate synthase: aroC (DIP1345).

Tryptophan biosynthesis, chorismate => tryptophan (module M00023, complete in this genome):
1) Chorismate => Anthranilate. Chorismate + Ammonia <=> Anthranilate + Pyruvate + H2O (R00985, EC 4.1.3.27). Catalysed by anthranilate synthase component I: trpE (DIP2352); anthranilate synthase component II: trpG (DIP2353). Alternatively: Chorismate + L-Glutamine <=> Anthranilate + Pyruvate + L-Glutamate (R00986, EC 4.1.3.27). Catalysed by anthranilate synthase component I: trpE; anthranilate synthase component II: trpG.
2) Anthranilate <=> N-(5-Phospho-D-ribosyl)anthranilate. N-(5-Phospho-D-ribosyl)anthranilate + Diphosphate <=> Anthranilate + 5-Phospho-alpha-D-ribose 1-diphosphate (R01073, EC 2.4.2.18). Catalysed by anthranilate phosphoribosyltransferase: trpD (DIP2354).
3) N-(5-Phospho-D-ribosyl)anthranilate <=> 1-(2-Carboxyphenylamino)-1-deoxy-D-ribulose 5-phosphate (R03509, EC 5.3.1.24). Catalysed by indole-3-glycerol phosphate synthase / phosphoribosylanthranilate isomerase: trpC1 (DIP2355); phosphoribosyl isomerase A: hisA (DIP1560).
4) 1-(2-Carboxyphenylamino)-1-deoxy-D-ribulose 5-phosphate <=> Indoleglycerol phosphate. 1-(2-Carboxyphenylamino)-1-deoxy-D-ribulose 5-phosphate <=> Indoleglycerol phosphate + CO2 + H2O (R03508, EC 4.1.1.48). Catalysed by indole-3-glycerol phosphate synthase: trpC2 (DIP1555); indole-3-glycerol phosphate synthase / phosphoribosylanthranilate isomerase: trpC1.
5) Indoleglycerol phosphate <=> L-Tryptophan. L-Serine + Indoleglycerol phosphate <=> L-Tryptophan + D-Glyceraldehyde 3-phosphate + H2O (R02722, EC 4.2.1.20). Catalysed by tryptophan synthase alpha chain: trpA (DIP2361); tryptophan synthase beta chain: trpB1 (DIP2351), trpB2 (DIP2360).

Phenylalanine biosynthesis, chorismate => phenylpyruvate => phenylalanine (module M00024, partly present):
1) Chorismate <=> Prephenate (R01715, EC 5.4.99.5). Catalysed by chorismate mutase: DIP0834.
2) Prephenate => Phenylpyruvate. Prephenate <=> Phenylpyruvate + H2O + CO2 (R01373, EC 4.2.1.51). Catalysed by prephenate dehydratase: pheA (DIP2246).
3) Phenylpyruvate <=> L-Phenylalanine. L-Phenylalanine + 2-Oxoglutarate <=> Phenylpyruvate + L-Glutamate (R00694, EC 2.6.1.9). Catalysed by histidinol-phosphate aminotransferase: DIP0178, DIP1681, hisC (DIP1565).

Tyrosine biosynthesis, chorismate => HPP => tyrosine (module M00025, partly present):
1) Chorismate <=> Prephenate. Reaction R01715 (DIP0834), as in step 1 of module M00024.
2) Prephenate <=> 3-(4-Hydroxyphenyl)pyruvate. Prephenate + NAD+ <=> 3-(4-Hydroxyphenyl)pyruvate + CO2 + NADH + H+ (R01728, EC 1.3.1.12). Catalysed by prephenate dehydrogenase: DIP0245.
3) 3-(4-Hydroxyphenyl)pyruvate <=> L-Tyrosine. L-Tyrosine + 2-Oxoglutarate <=> 3-(4-Hydroxyphenyl)pyruvate + L-Glutamate (R00734, EC 2.6.1.9). Catalysed by histidinol-phosphate aminotransferase: DIP0178, DIP1681, hisC.

Further reactions:
* L-Arogenate => L-Phenylalanine. L-Arogenate <=> L-Phenylalanine + H2O + CO2 (R00691, EC 4.2.1.51). Catalysed by prephenate dehydratase: pheA.
* Indoleglycerol phosphate <=> Indole. Indoleglycerol phosphate <=> Indole + D-Glyceraldehyde 3-phosphate (R02340, EC 4.2.1.20). Catalysed by tryptophan synthase alpha chain: trpA; tryptophan synthase beta chain: trpB1, trpB2.
* Indole => L-Tryptophan. L-Serine + Indole <=> L-Tryptophan + H2O (R00674, EC 4.2.1.20). Catalysed by tryptophan synthase alpha chain: trpA; tryptophan synthase beta chain: trpB1, trpB2.

Modules complete in this genome:
* Shikimate pathway, phosphoenolpyruvate + erythrose-4P => chorismate (M00022)
* Tryptophan biosynthesis, chorismate => tryptophan (M00023)
